# De Novo Triacylglycerol Biosynthesis TG(15:0/18:3(9Z,12Z,15Z)/22:1(13Z)) (SMP0017470, PW018345)

Organism: Homo sapiens
Category: Metabolic

## Summary
A triglyceride (TG, triacylglycerol, TAG, or triacylglyceride) is an ester derived from glycerol and three fatty acids. Triglycerides are the main constituents of body fat in humans and other animals, as well as vegetable fat. They are also present in the blood to enable the bidirectional transference of adipose fat and blood glucose from the liver, and are a major component of human skin oils. (Wikipedia) De novo biosynthesis of triglycerides is also known as the phosphatidic acid pathway, and it is mainly associated with the liver and adipose tissue. All membrane-localized enzymes are coloured dark green in the image. First, dihydroxyacetone phosphate (or glycerone phosphate) from glycolysis is used by the cytosolic enzyme glycerol-3-phosphate dehydrogenase [NAD(+)] to synthesize sn-glycerol 3-phosphate. Second, the mitochondrial outer membrane enzyme glycerol-3-phosphate acyltransferase esterifies an acyl-group to the sn-1 position of sn-glycerol 3-phosphate to form 1-acyl-sn-glycerol 3-phosphate (lysophosphatidic acid or LPA). The next three steps are localized to the endoplasmic reticulum membrane. The enzyme 1-acyl-sn-glycerol-3-phosphate acyltransferase converts LPA into phosphatidic acid (1,2-diacyl-sn-glycerol 3-phosphate) by esterifying an acyl-group to the sn-2 position of the glycerol backbone. Next, magnesium-dependent phosphatidate phosphatase catalyzes the conversion of phosphatidic acid into diacylglycerol. Last, the enzyme diacylglycerol O-acyltransferase synthesizes triacylglycerol from diacylglycerol and a fatty acyl-CoA.

## Reactions
1. NADH + Dihydroxyacetone phosphate + Hydrogen Ion => NAD + Glycerol 3-phosphate; enzyme: Glycerol-3-phosphate dehydrogenase [NAD(+)], cytoplasmic (GPD1)
2. Pentadecanoyl-CoA + Glycerol 3-phosphate => Coenzyme A + LPA(15:0/0:0); enzyme: Glycerol-3-phosphate acyltransferase 1, mitochondrial (GPAM)
3. alpha-Linolenoyl-CoA + LPA(15:0/0:0) => Coenzyme A + PA(15:0/18:3(9Z,12Z,15Z)); enzyme: 1-acyl-sn-glycerol-3-phosphate acyltransferase alpha (AGPAT1)
4. Water + PA(15:0/18:3(9Z,12Z,15Z)) => DG(15:0/18:3(9Z,12Z,15Z)/0:0) + Phosphate; enzyme: Phosphatidate phosphatase LPIN1 (LPIN1)
5. DG(15:0/18:3(9Z,12Z,15Z)/0:0) + Erucoyl-CoA => Coenzyme A + TG(15:0/18:3(9Z,12Z,15Z)/22:1(13Z)); enzyme: Diacylglycerol O-acyltransferase 1 (DGAT1)

## Linked pathways
Glycolysis via Dihydroxyacetone phosphate

## Proteins
Glycerol-3-phosphate acyltransferase 1, mitochondrial (GPAM, Q9HCL2); Glycerol-3-phosphate dehydrogenase [NAD(+)], cytoplasmic (GPD1, P21695); 1-acyl-sn-glycerol-3-phosphate acyltransferase alpha (AGPAT1, Q99943); Diacylglycerol O-acyltransferase 1 (DGAT1, O75907); Phosphatidate phosphatase LPIN1 (LPIN1, Q14693)

## Metabolites
Coenzyme A; DG(15:0/18:3(9Z,12Z,15Z)/0:0); Dihydroxyacetone phosphate; Erucoyl-CoA; Glycerol 3-phosphate; Hydrogen Ion; LPA(15:0/0:0); NAD; NADH; PA(15:0/18:3(9Z,12Z,15Z)); Pentadecanoyl-CoA; Phosphate; TG(15:0/18:3(9Z,12Z,15Z)/22:1(13Z)); Water; alpha-Linolenoyl-CoA

## References
PMID 18238778, PMID 21873652, PMID 16214399, PMID 8944226, PMID 24549054, PMID 7772607, PMID 14702039, PMID 17974005